One subsystem of 658665.0 (lanl/friendlyNets), a genome-scale metabolic model of Dorea sp. D27: 14 reactions and 9 genes.
The model file names no subsystems; reactions are grouped by the subsystem or pathway that their identifiers have in BiGG, VMH, KEGG or MetaCyc, so a group may be only a fragment of its pathway.

1. 1-Deoxy-D-xylulose-5-phosphate isomeroreductase, EC 1.1.1.267
   2-C-methyl-D-erythritol4-phosphate + NADP <=> 1-deoxy-D-xylulose5-phosphate + NADPH + H+  (cytosol)
   Genes: WP_049729576.1

2. CTP: 2-C-Methyl-D-erythritol 4-phosphate cytidylyltransferase, EC 2.7.7.60
   CTP + 2-C-methyl-D-erythritol4-phosphate => PPi + 4--cytidine5-diphospho-2-C-methyl-D-erythritol  (cytosol)
   Genes: WP_049730024.1

3. ATP:4-(Cytidine 5'-diphospho)-2-C-methyl-D-erythritol 2-phosphotransferase, EC 2.7.1.148
   4--cytidine5-diphospho-2-C-methyl-D-erythritol + ATP => ADP + H+ + 2-phospho-4--cytidine5-diphospho-2-C-methyl-D-erythritol  (cytosol)
   Genes: WP_049729850.1

4. 2-Phospho-4-(cytidine 5'-diphospho)-2-C-methyl-D-erythritol CMP-lyase (cyclizing), EC 4.6.1.12
   2-phospho-4--cytidine5-diphospho-2-C-methyl-D-erythritol <=> 2-C-methyl-D-erythritol2-4-cyclodiphosphate + CMP  (cytosol)
   Genes: WP_049727680.1

5. (E)-4-hydroxy-3-methylbut-2-en-1-yl-diphosphate:oxidized ferredoxinoxidoreductase (hydrating), EC 1.17.7.1
   2 H+ + 2-C-methyl-D-erythritol2-4-cyclodiphosphate + 2 Reducedferredoxin => H2O + 1-Hydroxy-2-methyl-2-butenyl 4-diphosphate + 2 Oxidizedferredoxin  (cytosol)

6. 1-hydroxy-2-methyl-2-(E)-butenyl 4-diphosphate reductase (dmpp), EC 1.17.1.2
   1-Hydroxy-2-methyl-2-butenyl 4-diphosphate + NADH + H+ => H2O + NAD + DMAPP  (cytosol)
   Genes: WP_049727904.1

7. Isopentenyl-diphosphate delta3-delta2-isomerase, EC 5.3.3.2
   Isopentenyldiphosphate <=> DMAPP  (cytosol)
   Genes: WP_049728115.1

8. Dimethylallyl-diphosphate:isopentenyl-diphosphate, EC 2.5.1.1
   Isopentenyldiphosphate + DMAPP => PPi + H+ + Geranyldiphosphate  (cytosol)

9. Geranyl-diphosphate:isopentenyl-diphosphate geranyltrans-transferase, EC 2.5.1.10
   Geranyldiphosphate + Isopentenyldiphosphate => PPi + H+ + Farnesyldiphosphate  (cytosol)
   Genes: WP_049728134.1

10. (2E,6E)-farnesyl-diphosphate:isopentenyl-diphosphate farnesyltranstransferase (adding 4 isopentenyl units), EC 2.5.1.30
   4 Isopentenyldiphosphate + Farnesyldiphosphate => 4 PPi + 4 H+ + all-trans-Heptaprenyl diphosphate  (cytosol)
   Genes: WP_198146161.1 or WP_049727912.1

11. isopentenyl-diphosphate:NAD(P)+ oxidoreductase, EC 1.17.1.2
   NADPH + H+ + 1-Hydroxy-2-methyl-2-butenyl 4-diphosphate => H2O + NADP + Isopentenyldiphosphate  (cytosol)
   Genes: WP_049727904.1

12. (2E,6E)-farnesyl-diphosphate:isopentenyl-diphosphate cistransferase (adding 8 isopentenyl units), EC 2.5.1.31
   7 Isopentenyldiphosphate + trans,trans,cis-Geranylgeranyl diphosphate => 7 PPi + 7 H+ + Bactoprenyl diphosphate  (cytosol)

13. S-Adenosyl-L-methionine:protein-C-terminal-S-farnesyl-L-cysteine O-methyltransferase, EC 2.1.1.100
   Protein C-terminal S-farnesyl-L-cysteine methyl ester + S-Adenosyl-homocysteine => Protein C-terminal S-farnesyl-L-cysteine + S-Adenosyl-L-methionine  (cytosol)

14. prenylcycteine methylesterase, EC 3.1.1.-
   H+ + Methanol + Protein C-terminal S-farnesyl-L-cysteine => H2O + Protein C-terminal S-farnesyl-L-cysteine methyl ester  (cytosol)

Genes: WP_049729576.1, WP_049728115.1, WP_049727680.1, WP_049729850.1, WP_049727904.1, WP_049730024.1, WP_049728134.1, WP_198146161.1, WP_049727912.1

Subsystem: Terpenoid backbone biosynthesis